Ether lipid metabolism in Mycobacterium indicus pranii MTCC 9506
Subsystem of Path2Models BMID000000142069, a genome-scale metabolic model of Mycobacterium indicus pranii MTCC 9506. It holds 1 reaction and 1 gene.
The model assigns no subsystems; reactions are grouped by the KEGG pathway of their KEGG reaction, so a group may be only a fragment of its pathway. Arrows are two-way because the pipeline did not curate directions.

1. 1-Acyl-glycerone-3-phosphate:long-chain-alcohol O-3-phospho-2-oxopropanyltransferase, EC 2.5.1.26
   1-acylglycerone 3-phosphate + fatty alcohol <=> Long-chain acid anion + O-alkylglycerone phosphate  (intracellular)
   Genes: MIP_03067